Transport, extracellular in Homo sapiens (part 4 of 8)
Subsystem of ecModel (SysBioChalmers/EnzymeConstrained_humanModels), a genome-scale metabolic model of Homo sapiens. It holds 2017 reactions and 152 genes.

reaction | equation | compartment | EC | gene rule | PMID
HMR_5761 | asparagine [extracellular] + leucine [cytosol] + Na+ [extracellular] -> asparagine [cytosol] + leucine [extracellular] + Na+ [cytosol] | several | - | SLC7A6 | -
HMR_5570 | asparagine [cytosol] + homoserine [extracellular] -> asparagine [extracellular] + homoserine [cytosol] | several | - | SLC7A5 | -
HMR_5762 | asparagine [extracellular] + Na+ [extracellular] + proline [cytosol] -> asparagine [cytosol] + Na+ [cytosol] + proline [extracellular] | several | - | SLC7A6 | -
HMR_5571 | asparagine [cytosol] + isoleucine [extracellular] -> asparagine [extracellular] + isoleucine [cytosol] | several | - | SLC7A5 | -
HMR_5763 | asparagine [extracellular] + Na+ [extracellular] + valine [cytosol] -> asparagine [cytosol] + Na+ [cytosol] + valine [extracellular] | several | - | SLC7A6 | -
HMR_5597 | asparagine [cytosol] + glycine [extracellular] + Na+ [extracellular] -> asparagine [extracellular] + glycine [cytosol] + Na+ [cytosol] | several | - | SLC7A6 or SLC7A5 | -
HMR_5764 | asparagine [extracellular] + Na+ [extracellular] + threonine [cytosol] -> asparagine [cytosol] + Na+ [cytosol] + threonine [extracellular] | several | - | SLC7A6 or SLC1A5 | -
HMR_5627 | asparagine [cytosol] + glutamine [extracellular] + Na+ [extracellular] -> asparagine [extracellular] + glutamine [cytosol] + Na+ [cytosol] | several | - | SLC7A6 or SLC1A5 | -
HMR_5765 | asparagine [extracellular] + homoserine [cytosol] + Na+ [extracellular] -> asparagine [cytosol] + homoserine [extracellular] + Na+ [cytosol] | several | - | SLC7A6 | -
HMR_5642 | asparagine [cytosol] + Na+ [extracellular] + serine [extracellular] -> asparagine [extracellular] + Na+ [cytosol] + serine [cytosol] | several | - | SLC7A6 or SLC1A5 | -
HMR_5766 | asparagine [extracellular] + isoleucine [cytosol] + Na+ [extracellular] -> asparagine [cytosol] + isoleucine [extracellular] + Na+ [cytosol] | several | - | SLC7A6 | -
HMR_5657 | asparagine [cytosol] + methionine [extracellular] + Na+ [extracellular] -> asparagine [extracellular] + methionine [cytosol] + Na+ [cytosol] | several | - | SLC7A6 or SLC7A5 | -
HMR_5882 | asparagine [extracellular] + lysine [cytosol] + Na+ [extracellular] -> asparagine [cytosol] + lysine [extracellular] + Na+ [cytosol] | several | - | SLC7A6 | -
HMR_5672 | asparagine [cytosol] + Na+ [extracellular] + tryptophan [extracellular] -> asparagine [extracellular] + Na+ [cytosol] + tryptophan [cytosol] | several | - | SLC7A6 or SLC7A5 | -
HMR_5883 | arginine [cytosol] + asparagine [extracellular] + Na+ [extracellular] -> arginine [extracellular] + asparagine [cytosol] + Na+ [cytosol] | several | - | SLC7A6 | -
HMR_5068 | arginine [extracellular] -> arginine [cytosol] | several | - | SLC7A2 or SLC7A1 | -
HMR_5578 | arginine [cytosol] + lysine [extracellular] -> arginine [extracellular] + lysine [cytosol] | several | - | SLC7A6 or SLC7A5 or SLC3A2 | -
HMR_5923 | arginine [extracellular] + glycine [cytosol] -> arginine [cytosol] + glycine [extracellular] | several | - | SLC7A9 or SLC7A6 | -
HMR_5582 | arginine [cytosol] + ornithine [extracellular] -> arginine [extracellular] + ornithine [cytosol] | several | - | SLC7A6 or SLC7A5 | -
HMR_5925 | arginine [extracellular] + glutamine [cytosol] -> arginine [cytosol] + glutamine [extracellular] | several | - | SLC7A9 or SLC7A6 | -
HMR_5583 | arginine [cytosol] + histidine [extracellular] -> arginine [extracellular] + histidine [cytosol] | several | - | SLC7A6 or SLC7A5 | -
HMR_5926 | arginine [extracellular] + serine [cytosol] -> arginine [cytosol] + serine [extracellular] | several | - | SLC7A9 or SLC7A6 | -
HMR_5584 | arginine [cytosol] + citrulline [extracellular] -> arginine [extracellular] + citrulline [cytosol] | several | - | SLC7A6 or SLC7A5 | -
HMR_5927 | arginine [extracellular] + methionine [cytosol] -> arginine [cytosol] + methionine [extracellular] | several | - | SLC7A9 or SLC7A6 | -
HMR_5828 | arginine [cytosol] + glycine [extracellular] + Na+ [extracellular] -> arginine [extracellular] + glycine [cytosol] + Na+ [cytosol] | several | - | SLC7A6 | -
HMR_5928 | arginine [extracellular] + tryptophan [cytosol] -> arginine [cytosol] + tryptophan [extracellular] | several | - | SLC7A9 or SLC7A6 | -
HMR_5838 | arginine [cytosol] + glutamine [extracellular] + Na+ [extracellular] -> arginine [extracellular] + glutamine [cytosol] + Na+ [cytosol] | several | - | SLC7A6 | -
HMR_5929 | arginine [extracellular] + phenylalanine [cytosol] -> arginine [cytosol] + phenylalanine [extracellular] | several | - | SLC7A9 or SLC7A6 | -
HMR_5843 | arginine [cytosol] + Na+ [extracellular] + serine [extracellular] -> arginine [extracellular] + Na+ [cytosol] + serine [cytosol] | several | - | SLC7A6 | -
HMR_5930 | arginine [extracellular] + tyrosine [cytosol] -> arginine [cytosol] + tyrosine [extracellular] | several | - | SLC7A9 or SLC7A6 | -
HMR_5848 | arginine [cytosol] + methionine [extracellular] + Na+ [extracellular] -> arginine [extracellular] + methionine [cytosol] + Na+ [cytosol] | several | - | SLC7A6 | -
HMR_5931 | arginine [extracellular] + cysteine [cytosol] -> arginine [cytosol] + cysteine [extracellular] | several | - | SLC7A9 or SLC7A6 | -
HMR_5853 | arginine [cytosol] + Na+ [extracellular] + tryptophan [extracellular] -> arginine [extracellular] + Na+ [cytosol] + tryptophan [cytosol] | several | - | SLC7A6 | -
HMR_5932 | arginine [extracellular] + leucine [cytosol] -> arginine [cytosol] + leucine [extracellular] | several | - | SLC7A9 or SLC7A6 | -
HMR_5858 | arginine [cytosol] + Na+ [extracellular] + phenylalanine [extracellular] -> arginine [extracellular] + Na+ [cytosol] + phenylalanine [cytosol] | several | - | SLC7A6 | -
HMR_5933 | arginine [extracellular] + proline [cytosol] -> arginine [cytosol] + proline [extracellular] | several | - | SLC7A9 or SLC7A6 | -
HMR_5863 | arginine [cytosol] + Na+ [extracellular] + tyrosine [extracellular] -> arginine [extracellular] + Na+ [cytosol] + tyrosine [cytosol] | several | - | SLC7A6 | -
HMR_5934 | arginine [extracellular] + asparagine [cytosol] -> arginine [cytosol] + asparagine [extracellular] | several | - | SLC7A9 or SLC7A6 | -
HMR_5868 | arginine [cytosol] + cysteine [extracellular] + Na+ [extracellular] -> arginine [extracellular] + cysteine [cytosol] + Na+ [cytosol] | several | - | SLC7A6 | -
HMR_5935 | arginine [extracellular] + valine [cytosol] -> arginine [cytosol] + valine [extracellular] | several | - | SLC7A9 or SLC7A6 | -
HMR_5873 | arginine [cytosol] + leucine [extracellular] + Na+ [extracellular] -> arginine [extracellular] + leucine [cytosol] + Na+ [cytosol] | several | - | SLC7A6 or SLC7A7 or SLC3A2 | -
HMR_5936 | arginine [extracellular] + threonine [cytosol] -> arginine [cytosol] + threonine [extracellular] | several | - | SLC7A9 or SLC7A6 | -
HMR_5878 | arginine [cytosol] + Na+ [extracellular] + proline [extracellular] -> arginine [extracellular] + Na+ [cytosol] + proline [cytosol] | several | - | SLC7A6 | -
HMR_5937 | arginine [extracellular] + homoserine [cytosol] -> arginine [cytosol] + homoserine [extracellular] | several | - | SLC7A9 or SLC7A6 | -
HMR_5888 | arginine [cytosol] + Na+ [extracellular] + valine [extracellular] -> arginine [extracellular] + Na+ [cytosol] + valine [cytosol] | several | - | SLC7A6 | -
HMR_5938 | arginine [extracellular] + isoleucine [cytosol] -> arginine [cytosol] + isoleucine [extracellular] | several | - | SLC7A9 or SLC7A6 | -
HMR_5893 | arginine [cytosol] + Na+ [extracellular] + threonine [extracellular] -> arginine [extracellular] + Na+ [cytosol] + threonine [cytosol] | several | - | SLC7A6 | -
HMR_8629 | arginine [extracellular] + Na+ [extracellular] -> arginine [cytosol] + Na+ [cytosol] | several | - | SLC6A14 | -
HMR_5898 | arginine [cytosol] + homoserine [extracellular] + Na+ [extracellular] -> arginine [extracellular] + homoserine [cytosol] + Na+ [cytosol] | several | - | SLC7A6 | -
HMR_9592 | arginine [extracellular] + chloride [extracellular] + 2 Na+ [extracellular] -> arginine [cytosol] + chloride [cytosol] + 2 Na+ [cytosol] | several | - | SLC6A14 or SLC6A9 | -
HMR_5903 | arginine [cytosol] + isoleucine [extracellular] + Na+ [extracellular] -> arginine [extracellular] + isoleucine [cytosol] + Na+ [cytosol] | several | - | SLC7A6 | -
(reversible) | arginine [extracellular] + lysine [cytosol] -> arginine [cytosol] + lysine [extracellular] | several | - | SLC7A6 or SLC7A5 or SLC3A2 | -
HMR_5071 | lysine [extracellular] -> lysine [cytosol] | several | - | SLC7A2 or SLC7A1 | -
HMR_5579 | lysine [cytosol] + ornithine [extracellular] -> lysine [extracellular] + ornithine [cytosol] | several | - | SLC7A6 or SLC7A5 | -
HMR_5580 | histidine [cytosol] + lysine [extracellular] -> histidine [extracellular] + lysine [cytosol] | several | - | SLC7A6 or SLC7A5 | -
HMR_5333 | histidine [extracellular] + Na+ [extracellular] -> histidine [cytosol] + Na+ [cytosol] | several | - | SLC6A14 or SLC38A2 | -
HMR_5070 | histidine [cytosol] -> histidine [extracellular] | several | - | SLC7A2 or SLC7A5 or SLC36A1 or SLC7A1 or SLC43A1 or SLC7A7 or SLC43A2 or SLC3A2 | -
HMR_5586 | citrulline [cytosol] + histidine [extracellular] -> citrulline [extracellular] + histidine [cytosol] | several | - | SLC7A6 or SLC7A5 | -
HMR_5971 | citrulline [extracellular] + glycine [cytosol] -> citrulline [cytosol] + glycine [extracellular] | several | - | SLC7A9 or SLC7A6 | -
HMR_4849 | citrulline [cytosol] -> citrulline [extracellular] | several | - | SLC7A2 | -
HMR_5973 | citrulline [extracellular] + glutamine [cytosol] -> citrulline [cytosol] + glutamine [extracellular] | several | - | SLC7A9 or SLC7A6 | -
HMR_5581 | citrulline [cytosol] + lysine [extracellular] -> citrulline [extracellular] + lysine [cytosol] | several | - | SLC7A6 or SLC7A5 | -
HMR_5974 | citrulline [extracellular] + serine [cytosol] -> citrulline [cytosol] + serine [extracellular] | several | - | SLC7A9 or SLC7A6 | -
HMR_5831 | citrulline [cytosol] + glycine [extracellular] + Na+ [extracellular] -> citrulline [extracellular] + glycine [cytosol] + Na+ [cytosol] | several | - | SLC7A6 | -
HMR_5975 | citrulline [extracellular] + methionine [cytosol] -> citrulline [cytosol] + methionine [extracellular] | several | - | SLC7A9 or SLC7A6 | -
HMR_5841 | citrulline [cytosol] + glutamine [extracellular] + Na+ [extracellular] -> citrulline [extracellular] + glutamine [cytosol] + Na+ [cytosol] | several | - | SLC7A6 | -
HMR_5976 | citrulline [extracellular] + tryptophan [cytosol] -> citrulline [cytosol] + tryptophan [extracellular] | several | - | SLC7A9 or SLC7A6 | -
HMR_5846 | citrulline [cytosol] + Na+ [extracellular] + serine [extracellular] -> citrulline [extracellular] + Na+ [cytosol] + serine [cytosol] | several | - | SLC7A6 | -
HMR_5977 | citrulline [extracellular] + phenylalanine [cytosol] -> citrulline [cytosol] + phenylalanine [extracellular] | several | - | SLC7A9 or SLC7A6 | -
HMR_5851 | citrulline [cytosol] + methionine [extracellular] + Na+ [extracellular] -> citrulline [extracellular] + methionine [cytosol] + Na+ [cytosol] | several | - | SLC7A6 | -
HMR_5978 | citrulline [extracellular] + tyrosine [cytosol] -> citrulline [cytosol] + tyrosine [extracellular] | several | - | SLC7A9 or SLC7A6 | -
HMR_5856 | citrulline [cytosol] + Na+ [extracellular] + tryptophan [extracellular] -> citrulline [extracellular] + Na+ [cytosol] + tryptophan [cytosol] | several | - | SLC7A6 | -
HMR_5979 | citrulline [extracellular] + cysteine [cytosol] -> citrulline [cytosol] + cysteine [extracellular] | several | - | SLC7A9 or SLC7A6 | -
HMR_5861 | citrulline [cytosol] + Na+ [extracellular] + phenylalanine [extracellular] -> citrulline [extracellular] + Na+ [cytosol] + phenylalanine [cytosol] | several | - | SLC7A6 | -
HMR_5980 | citrulline [extracellular] + leucine [cytosol] -> citrulline [cytosol] + leucine [extracellular] | several | - | SLC7A9 or SLC7A6 | -
HMR_5866 | citrulline [cytosol] + Na+ [extracellular] + tyrosine [extracellular] -> citrulline [extracellular] + Na+ [cytosol] + tyrosine [cytosol] | several | - | SLC7A6 | -
HMR_5981 | citrulline [extracellular] + proline [cytosol] -> citrulline [cytosol] + proline [extracellular] | several | - | SLC7A9 or SLC7A6 | -
HMR_5871 | citrulline [cytosol] + cysteine [extracellular] + Na+ [extracellular] -> citrulline [extracellular] + cysteine [cytosol] + Na+ [cytosol] | several | - | SLC7A6 | -
HMR_5982 | asparagine [cytosol] + citrulline [extracellular] -> asparagine [extracellular] + citrulline [cytosol] | several | - | SLC7A9 or SLC7A6 | -
HMR_5884 | asparagine [extracellular] + Na+ [extracellular] + ornithine [cytosol] -> asparagine [cytosol] + Na+ [cytosol] + ornithine [extracellular] | several | - | SLC7A6 | -
HMR_5687 | asparagine [cytosol] + Na+ [extracellular] + phenylalanine [extracellular] -> asparagine [extracellular] + Na+ [cytosol] + phenylalanine [cytosol] | several | - | SLC7A6 | -
HMR_5885 | asparagine [extracellular] + histidine [cytosol] + Na+ [extracellular] -> asparagine [cytosol] + histidine [extracellular] + Na+ [cytosol] | several | - | SLC7A6 | -
HMR_5702 | asparagine [cytosol] + Na+ [extracellular] + tyrosine [extracellular] -> asparagine [extracellular] + Na+ [cytosol] + tyrosine [cytosol] | several | - | SLC7A6 | -
HMR_5886 | asparagine [extracellular] + citrulline [cytosol] + Na+ [extracellular] -> asparagine [cytosol] + citrulline [extracellular] + Na+ [cytosol] | several | - | SLC7A6 | -
HMR_5717 | asparagine [cytosol] + cysteine [extracellular] + Na+ [extracellular] -> asparagine [extracellular] + cysteine [cytosol] + Na+ [cytosol] | several | - | SLC7A6 or SLC1A5 or SLC1A4 | -
HMR_6382 | asparagine [extracellular] + H+ [cytosol] + Na+ [extracellular] -> asparagine [cytosol] + H+ [extracellular] + Na+ [cytosol] | several | - | SLC38A5 or SLC6A14 or SLC38A1 or SLC38A2 | -
HMR_5732 | asparagine [cytosol] + leucine [extracellular] + Na+ [extracellular] -> asparagine [extracellular] + leucine [cytosol] + Na+ [cytosol] | several | - | SLC7A6 | -
(reversible) | asparagine [extracellular] + glycine [cytosol] -> asparagine [cytosol] + glycine [extracellular] | several | - | SLC7A5 | -
HMR_5747 | asparagine [cytosol] + Na+ [extracellular] + proline [extracellular] -> asparagine [extracellular] + Na+ [cytosol] + proline [cytosol] | several | - | SLC7A6 | -
(reversible) | asparagine [extracellular] + glutamine [cytosol] -> asparagine [cytosol] + glutamine [extracellular] | several | - | SLC7A5 | -
HMR_5778 | asparagine [cytosol] + Na+ [extracellular] + valine [extracellular] -> asparagine [extracellular] + Na+ [cytosol] + valine [cytosol] | several | - | SLC7A6 | -
(reversible) | asparagine [extracellular] + serine [cytosol] -> asparagine [cytosol] + serine [extracellular] | several | - | SLC7A5 | -
HMR_5793 | asparagine [cytosol] + Na+ [extracellular] + threonine [extracellular] -> asparagine [extracellular] + Na+ [cytosol] + threonine [cytosol] | several | - | SLC7A6 or SLC1A5 | -
(reversible) | asparagine [extracellular] + methionine [cytosol] -> asparagine [cytosol] + methionine [extracellular] | several | - | SLC7A5 | -
HMR_5808 | asparagine [cytosol] + homoserine [extracellular] + Na+ [extracellular] -> asparagine [extracellular] + homoserine [cytosol] + Na+ [cytosol] | several | - | SLC7A6 | -
(reversible) | asparagine [extracellular] + tryptophan [cytosol] -> asparagine [cytosol] + tryptophan [extracellular] | several | - | SLC7A5 or ABCA1 | -
HMR_5823 | asparagine [cytosol] + isoleucine [extracellular] + Na+ [extracellular] -> asparagine [extracellular] + isoleucine [cytosol] + Na+ [cytosol] | several | - | SLC7A6 | -
(reversible) | asparagine [extracellular] + phenylalanine [cytosol] -> asparagine [cytosol] + phenylalanine [extracellular] | several | - | SLC7A5 or ABCA1 | -
HMR_5918 | asparagine [cytosol] + lysine [extracellular] -> asparagine [extracellular] + lysine [cytosol] | several | - | SLC7A9 or SLC7A6 | -
(reversible) | asparagine [extracellular] + tyrosine [cytosol] -> asparagine [cytosol] + tyrosine [extracellular] | several | - | SLC7A5 | -
HMR_5950 | asparagine [cytosol] + ornithine [extracellular] -> asparagine [extracellular] + ornithine [cytosol] | several | - | SLC7A9 or SLC7A6 | -
(reversible) | asparagine [extracellular] + cysteine [cytosol] -> asparagine [cytosol] + cysteine [extracellular] | several | - | SLC7A5 | -
HMR_5966 | asparagine [cytosol] + histidine [extracellular] -> asparagine [extracellular] + histidine [cytosol] | several | - | SLC7A9 or SLC7A6 | -
(reversible) | asparagine [extracellular] + leucine [cytosol] -> asparagine [cytosol] + leucine [extracellular] | several | - | SLC7A5 | -
(reversible) | alanine [extracellular] + asparagine [cytosol] -> alanine [cytosol] + asparagine [extracellular] | several | - | SLC7A5 | -
(reversible) | asparagine [extracellular] + proline [cytosol] -> asparagine [cytosol] + proline [extracellular] | several | - | SLC7A5 | -
HMR_5322 | Na+ [extracellular] + proline [extracellular] -> Na+ [cytosol] + proline [cytosol] | several | - | SLC38A1 or SLC38A2 | -
HMR_5087 | proline [cytosol] -> proline [extracellular] | several | - | SLC7A2 or SLC7A5 or SLC36A1 or SLC7A1 or SLC43A1 or SLC7A7 or SLC43A2 | -
HMR_5467 | glycine [cytosol] + proline [extracellular] -> glycine [extracellular] + proline [cytosol] | several | - | SLC7A5 | -
HMR_5588 | glutamine [cytosol] + glycine [extracellular] + Na+ [extracellular] -> glutamine [extracellular] + glycine [cytosol] + Na+ [cytosol] | several | - | SLC7A6 or SLC7A5 | -
HMR_5617 | glutamine [extracellular] + glycine [cytosol] + Na+ [extracellular] -> glutamine [cytosol] + glycine [extracellular] + Na+ [cytosol] | several | - | SLC7A6 or SLC7A5 | -
HMR_5488 | glutamine [cytosol] + methionine [extracellular] -> glutamine [extracellular] + methionine [cytosol] | several | - | SLC7A5 | -
HMR_5619 | glutamine [extracellular] + Na+ [extracellular] + serine [cytosol] -> glutamine [cytosol] + Na+ [cytosol] + serine [extracellular] | several | - | SLC7A6 or SLC1A5 | -
HMR_5489 | glutamine [cytosol] + tryptophan [extracellular] -> glutamine [extracellular] + tryptophan [cytosol] | several | - | SLC7A5 | -
HMR_5620 | glutamine [extracellular] + methionine [cytosol] + Na+ [extracellular] -> glutamine [cytosol] + methionine [extracellular] + Na+ [cytosol] | several | - | SLC7A6 or SLC7A5 | -
HMR_5490 | glutamine [cytosol] + phenylalanine [extracellular] -> glutamine [extracellular] + phenylalanine [cytosol] | several | - | SLC7A5 | -
HMR_5621 | glutamine [extracellular] + Na+ [extracellular] + tryptophan [cytosol] -> glutamine [cytosol] + Na+ [cytosol] + tryptophan [extracellular] | several | - | SLC7A6 or SLC7A5 | -
HMR_5491 | glutamine [cytosol] + tyrosine [extracellular] -> glutamine [extracellular] + tyrosine [cytosol] | several | - | SLC7A5 | -
HMR_5622 | glutamine [extracellular] + Na+ [extracellular] + phenylalanine [cytosol] -> glutamine [cytosol] + Na+ [cytosol] + phenylalanine [extracellular] | several | - | SLC7A6 or SLC7A5 | -
HMR_5493 | glutamine [cytosol] + leucine [extracellular] -> glutamine [extracellular] + leucine [cytosol] | several | - | SLC7A5 | -
HMR_5623 | glutamine [extracellular] + Na+ [extracellular] + tyrosine [cytosol] -> glutamine [cytosol] + Na+ [cytosol] + tyrosine [extracellular] | several | - | SLC7A6 or SLC7A5 | -
HMR_5494 | glutamine [cytosol] + proline [extracellular] -> glutamine [extracellular] + proline [cytosol] | several | - | SLC7A5 | -
HMR_5624 | cysteine [cytosol] + glutamine [extracellular] + Na+ [extracellular] -> cysteine [extracellular] + glutamine [cytosol] + Na+ [cytosol] | several | - | SLC7A6 or SLC1A5 | -
HMR_5707 | cysteine [extracellular] + glycine [cytosol] + Na+ [extracellular] -> cysteine [cytosol] + glycine [extracellular] + Na+ [cytosol] | several | - | SLC7A6 | -
HMR_5515 | cysteine [cytosol] + methionine [extracellular] -> cysteine [extracellular] + methionine [cytosol] | several | - | SLC7A5 | -
HMR_5709 | cysteine [extracellular] + glutamine [cytosol] + Na+ [extracellular] -> cysteine [cytosol] + glutamine [extracellular] + Na+ [cytosol] | several | - | SLC7A6 or SLC1A5 or SLC1A4 | -
HMR_5525 | cysteine [cytosol] + tryptophan [extracellular] -> cysteine [extracellular] + tryptophan [cytosol] | several | - | SLC7A5 | -
HMR_5710 | cysteine [extracellular] + Na+ [extracellular] + serine [cytosol] -> cysteine [cytosol] + Na+ [cytosol] + serine [extracellular] | several | - | SLC7A6 or SLC1A5 or SLC1A4 | -
HMR_5534 | cysteine [cytosol] + phenylalanine [extracellular] -> cysteine [extracellular] + phenylalanine [cytosol] | several | - | SLC7A5 or ABCA1 | -
HMR_5711 | cysteine [extracellular] + methionine [cytosol] + Na+ [extracellular] -> cysteine [cytosol] + methionine [extracellular] + Na+ [cytosol] | several | - | SLC7A6 | -
HMR_5542 | cysteine [cytosol] + tyrosine [extracellular] -> cysteine [extracellular] + tyrosine [cytosol] | several | - | SLC7A5 | -
HMR_5712 | cysteine [extracellular] + Na+ [extracellular] + tryptophan [cytosol] -> cysteine [cytosol] + Na+ [cytosol] + tryptophan [extracellular] | several | - | SLC7A6 | -
HMR_5551 | cysteine [cytosol] + proline [extracellular] -> cysteine [extracellular] + proline [cytosol] | several | - | SLC7A5 | -
HMR_5713 | cysteine [extracellular] + Na+ [extracellular] + phenylalanine [cytosol] -> cysteine [cytosol] + Na+ [cytosol] + phenylalanine [extracellular] | several | - | SLC7A6 | -
HMR_5553 | cysteine [cytosol] + valine [extracellular] -> cysteine [extracellular] + valine [cytosol] | several | - | SLC7A5 | -
HMR_5714 | cysteine [extracellular] + Na+ [extracellular] + tyrosine [cytosol] -> cysteine [cytosol] + Na+ [cytosol] + tyrosine [extracellular] | several | - | SLC7A6 | -
HMR_5554 | cysteine [cytosol] + threonine [extracellular] -> cysteine [extracellular] + threonine [cytosol] | several | - | SLC7A5 | -
HMR_5715 | cysteine [extracellular] + leucine [cytosol] + Na+ [extracellular] -> cysteine [cytosol] + leucine [extracellular] + Na+ [cytosol] | several | - | SLC7A6 | -
HMR_5555 | cysteine [cytosol] + homoserine [extracellular] -> cysteine [extracellular] + homoserine [cytosol] | several | - | SLC7A5 | -
HMR_5716 | cysteine [extracellular] + Na+ [extracellular] + proline [cytosol] -> cysteine [cytosol] + Na+ [cytosol] + proline [extracellular] | several | - | SLC7A6 | -
HMR_5556 | cysteine [cytosol] + isoleucine [extracellular] -> cysteine [extracellular] + isoleucine [cytosol] | several | - | SLC7A5 | -
HMR_5718 | cysteine [extracellular] + Na+ [extracellular] + valine [cytosol] -> cysteine [cytosol] + Na+ [cytosol] + valine [extracellular] | several | - | SLC7A6 | -
HMR_5594 | cysteine [cytosol] + glycine [extracellular] + Na+ [extracellular] -> cysteine [extracellular] + glycine [cytosol] + Na+ [cytosol] | several | - | SLC7A6 or SLC7A5 | -
HMR_5719 | cysteine [extracellular] + Na+ [extracellular] + threonine [cytosol] -> cysteine [cytosol] + Na+ [cytosol] + threonine [extracellular] | several | - | SLC7A6 or SLC1A5 or SLC1A4 or SLC7A11 | -
HMR_5639 | cysteine [cytosol] + Na+ [extracellular] + serine [extracellular] -> cysteine [extracellular] + Na+ [cytosol] + serine [cytosol] | several | - | SLC7A6 or SLC1A5 or SLC1A4 | -
HMR_5720 | cysteine [extracellular] + homoserine [cytosol] + Na+ [extracellular] -> cysteine [cytosol] + homoserine [extracellular] + Na+ [cytosol] | several | - | SLC7A6 | -
HMR_5654 | cysteine [cytosol] + methionine [extracellular] + Na+ [extracellular] -> cysteine [extracellular] + methionine [cytosol] + Na+ [cytosol] | several | - | SLC7A6 or SLC7A5 | -
HMR_5721 | cysteine [extracellular] + isoleucine [cytosol] + Na+ [extracellular] -> cysteine [cytosol] + isoleucine [extracellular] + Na+ [cytosol] | several | - | SLC7A6 | -
HMR_5669 | cysteine [cytosol] + Na+ [extracellular] + tryptophan [extracellular] -> cysteine [extracellular] + Na+ [cytosol] + tryptophan [cytosol] | several | - | SLC7A6 or SLC7A5 | -
HMR_5867 | cysteine [extracellular] + lysine [cytosol] + Na+ [extracellular] -> cysteine [cytosol] + lysine [extracellular] + Na+ [cytosol] | several | - | SLC7A6 | -
HMR_5684 | cysteine [cytosol] + Na+ [extracellular] + phenylalanine [extracellular] -> cysteine [extracellular] + Na+ [cytosol] + phenylalanine [cytosol] | several | - | SLC7A6 | -
HMR_5869 | cysteine [extracellular] + Na+ [extracellular] + ornithine [cytosol] -> cysteine [cytosol] + Na+ [cytosol] + ornithine [extracellular] | several | - | SLC7A6 | -
HMR_5699 | cysteine [cytosol] + Na+ [extracellular] + tyrosine [extracellular] -> cysteine [extracellular] + Na+ [cytosol] + tyrosine [cytosol] | several | - | SLC7A6 | -
HMR_5870 | cysteine [extracellular] + histidine [cytosol] + Na+ [extracellular] -> cysteine [cytosol] + histidine [extracellular] + Na+ [cytosol] | several | - | SLC7A6 | -
HMR_5730 | cysteine [cytosol] + leucine [extracellular] + Na+ [extracellular] -> cysteine [extracellular] + leucine [cytosol] + Na+ [cytosol] | several | - | SLC7A6 | -
HMR_6377 | cysteine [extracellular] + Na+ [extracellular] -> cysteine [cytosol] + Na+ [cytosol] | several | - | SLC6A14 or SLC1A5 or SLC1A4 | -
HMR_5745 | cysteine [cytosol] + Na+ [extracellular] + proline [extracellular] -> cysteine [extracellular] + Na+ [cytosol] + proline [cytosol] | several | - | SLC7A6 | -
HMR_9599 | chloride [extracellular] + cysteine [extracellular] + 2 Na+ [extracellular] -> chloride [cytosol] + cysteine [cytosol] + 2 Na+ [cytosol] | several | - | SLC6A14 or SLC6A9 | -
HMR_5775 | cysteine [cytosol] + Na+ [extracellular] + valine [extracellular] -> cysteine [extracellular] + Na+ [cytosol] + valine [cytosol] | several | - | SLC7A6 | -
(reversible) | cysteine [extracellular] + glycine [cytosol] -> cysteine [cytosol] + glycine [extracellular] | several | - | SLC7A5 or SLC3A2 | -
HMR_5790 | cysteine [cytosol] + Na+ [extracellular] + threonine [extracellular] -> cysteine [extracellular] + Na+ [cytosol] + threonine [cytosol] | several | - | SLC7A6 or SLC1A5 or SLC1A4 | -
(reversible) | cysteine [extracellular] + glutamine [cytosol] -> cysteine [cytosol] + glutamine [extracellular] | several | - | SLC7A5 or SLC3A2 | -
HMR_5805 | cysteine [cytosol] + homoserine [extracellular] + Na+ [extracellular] -> cysteine [extracellular] + homoserine [cytosol] + Na+ [cytosol] | several | - | SLC7A6 | -
(reversible) | cysteine [extracellular] + serine [cytosol] -> cysteine [cytosol] + serine [extracellular] | several | - | SLC7A5 | -
HMR_5820 | cysteine [cytosol] + isoleucine [extracellular] + Na+ [extracellular] -> cysteine [extracellular] + isoleucine [cytosol] + Na+ [cytosol] | several | - | SLC7A6 | -
(reversible) | cysteine [extracellular] + methionine [cytosol] -> cysteine [cytosol] + methionine [extracellular] | several | - | SLC7A5 | -
HMR_5915 | cysteine [cytosol] + lysine [extracellular] -> cysteine [extracellular] + lysine [cytosol] | several | - | SLC7A9 or SLC7A6 | -
(reversible) | cysteine [extracellular] + tryptophan [cytosol] -> cysteine [cytosol] + tryptophan [extracellular] | several | - | SLC7A5 | -
HMR_5947 | cysteine [cytosol] + ornithine [extracellular] -> cysteine [extracellular] + ornithine [cytosol] | several | - | SLC7A9 or SLC7A6 | -
(reversible) | cysteine [extracellular] + phenylalanine [cytosol] -> cysteine [cytosol] + phenylalanine [extracellular] | several | - | SLC7A5 or ABCA1 | -
HMR_5963 | cysteine [cytosol] + histidine [extracellular] -> cysteine [extracellular] + histidine [cytosol] | several | - | SLC7A9 or SLC7A6 | -
(reversible) | cysteine [extracellular] + tyrosine [cytosol] -> cysteine [cytosol] + tyrosine [extracellular] | several | - | SLC7A5 | -
HMR_5318 | Na+ [extracellular] + tyrosine [extracellular] -> Na+ [cytosol] + tyrosine [cytosol] | several | - | SLC6A14 | -
HMR_5074 | tyrosine [cytosol] -> tyrosine [extracellular] | several | - | SLC7A2 or SLC7A5 or SLC16A10 or SLC36A1 or SLC7A1 or SLC43A1 or SLC7A7 or SLC43A2 or SLC3A2 | -
HMR_5464 | glycine [cytosol] + tyrosine [extracellular] -> glycine [extracellular] + tyrosine [cytosol] | several | - | SLC7A5 | -
HMR_5589 | glycine [extracellular] + Na+ [extracellular] + serine [cytosol] -> glycine [cytosol] + Na+ [cytosol] + serine [extracellular] | several | - | SLC7A6 or SLC7A5 | -
HMR_5463 | glycine [cytosol] + phenylalanine [extracellular] -> glycine [extracellular] + phenylalanine [cytosol] | several | - | SLC7A5 | -
HMR_5590 | glycine [extracellular] + methionine [cytosol] + Na+ [extracellular] -> glycine [cytosol] + methionine [extracellular] + Na+ [cytosol] | several | - | SLC7A6 or SLC7A5 | -
HMR_5469 | glycine [cytosol] + valine [extracellular] -> glycine [extracellular] + valine [cytosol] | several | - | SLC7A5 | -
HMR_5591 | glycine [extracellular] + Na+ [extracellular] + tryptophan [cytosol] -> glycine [cytosol] + Na+ [cytosol] + tryptophan [extracellular] | several | - | SLC7A6 or SLC7A5 | -
HMR_5470 | glycine [cytosol] + threonine [extracellular] -> glycine [extracellular] + threonine [cytosol] | several | - | SLC7A5 or SLC3A2 | -
HMR_5592 | glycine [extracellular] + Na+ [extracellular] + phenylalanine [cytosol] -> glycine [cytosol] + Na+ [cytosol] + phenylalanine [extracellular] | several | - | SLC7A6 or SLC7A5 | -
HMR_5471 | glycine [cytosol] + homoserine [extracellular] -> glycine [extracellular] + homoserine [cytosol] | several | - | SLC7A5 | -
HMR_5593 | glycine [extracellular] + Na+ [extracellular] + tyrosine [cytosol] -> glycine [cytosol] + Na+ [cytosol] + tyrosine [extracellular] | several | - | SLC7A6 or SLC7A5 | -
HMR_5472 | glycine [cytosol] + isoleucine [extracellular] -> glycine [extracellular] + isoleucine [cytosol] | several | - | SLC7A5 | -
HMR_5595 | glycine [extracellular] + leucine [cytosol] + Na+ [extracellular] -> glycine [cytosol] + leucine [extracellular] + Na+ [cytosol] | several | - | SLC7A6 or SLC7A5 | -
HMR_5632 | glycine [cytosol] + Na+ [extracellular] + serine [extracellular] -> glycine [extracellular] + Na+ [cytosol] + serine [cytosol] | several | - | SLC7A6 or SLC7A5 | -
HMR_5596 | glycine [extracellular] + Na+ [extracellular] + proline [cytosol] -> glycine [cytosol] + Na+ [cytosol] + proline [extracellular] | several | - | SLC7A6 or SLC7A5 | -
HMR_5647 | glycine [cytosol] + methionine [extracellular] + Na+ [extracellular] -> glycine [extracellular] + methionine [cytosol] + Na+ [cytosol] | several | - | SLC7A6 or SLC7A5 | -
HMR_5598 | glycine [extracellular] + Na+ [extracellular] + valine [cytosol] -> glycine [cytosol] + Na+ [cytosol] + valine [extracellular] | several | - | SLC7A6 or SLC7A5 | -
HMR_5662 | glycine [cytosol] + Na+ [extracellular] + tryptophan [extracellular] -> glycine [extracellular] + Na+ [cytosol] + tryptophan [cytosol] | several | - | SLC7A6 or SLC7A5 | -
HMR_5599 | glycine [extracellular] + Na+ [extracellular] + threonine [cytosol] -> glycine [cytosol] + Na+ [cytosol] + threonine [extracellular] | several | - | SLC7A6 or SLC7A5 | -
HMR_5677 | glycine [cytosol] + Na+ [extracellular] + phenylalanine [extracellular] -> glycine [extracellular] + Na+ [cytosol] + phenylalanine [cytosol] | several | - | SLC7A6 | -
HMR_5600 | glycine [extracellular] + homoserine [cytosol] + Na+ [extracellular] -> glycine [cytosol] + homoserine [extracellular] + Na+ [cytosol] | several | - | SLC7A6 or SLC7A5 | -
HMR_5692 | glycine [cytosol] + Na+ [extracellular] + tyrosine [extracellular] -> glycine [extracellular] + Na+ [cytosol] + tyrosine [cytosol] | several | - | SLC7A6 | -
HMR_5601 | glycine [extracellular] + isoleucine [cytosol] + Na+ [extracellular] -> glycine [cytosol] + isoleucine [extracellular] + Na+ [cytosol] | several | - | SLC7A6 or SLC7A5 | -
HMR_5722 | glycine [cytosol] + leucine [extracellular] + Na+ [extracellular] -> glycine [extracellular] + leucine [cytosol] + Na+ [cytosol] | several | - | SLC7A6 | -
HMR_5827 | glycine [extracellular] + lysine [cytosol] + Na+ [extracellular] -> glycine [cytosol] + lysine [extracellular] + Na+ [cytosol] | several | - | SLC7A6 | -
HMR_5737 | glycine [cytosol] + Na+ [extracellular] + proline [extracellular] -> glycine [extracellular] + Na+ [cytosol] + proline [cytosol] | several | - | SLC7A6 | -
HMR_5829 | glycine [extracellular] + Na+ [extracellular] + ornithine [cytosol] -> glycine [cytosol] + Na+ [cytosol] + ornithine [extracellular] | several | - | SLC7A6 | -
HMR_5767 | glycine [cytosol] + Na+ [extracellular] + valine [extracellular] -> glycine [extracellular] + Na+ [cytosol] + valine [cytosol] | several | - | SLC7A6 | -
HMR_5830 | glycine [extracellular] + histidine [cytosol] + Na+ [extracellular] -> glycine [cytosol] + histidine [extracellular] + Na+ [cytosol] | several | - | SLC7A6 | -
HMR_5782 | glycine [cytosol] + Na+ [extracellular] + threonine [extracellular] -> glycine [extracellular] + Na+ [cytosol] + threonine [cytosol] | several | - | SLC7A6 | -
HMR_6371 | glycine [extracellular] + H+ [extracellular] -> glycine [cytosol] + H+ [cytosol] | several | - | SLC36A1 or SLC36A4 | -
HMR_5797 | glycine [cytosol] + homoserine [extracellular] + Na+ [extracellular] -> glycine [extracellular] + homoserine [cytosol] + Na+ [cytosol] | several | - | SLC7A6 | -
HMR_7644 | D-alanine [cytosol] + glycine [extracellular] -> D-alanine [extracellular] + glycine [cytosol] | several | - | SLC3A2 | -
HMR_7645 | D-alanine [extracellular] + H+ [extracellular] -> D-alanine [cytosol] + H+ [cytosol] | several | - | SLC36A1 | -
HMR_7643 | D-alanine [cytosol] + glutamine [extracellular] -> D-alanine [extracellular] + glutamine [cytosol] | several | - | SLC3A2 | -
HMR_9190 | D-alanine [extracellular] -> D-alanine [cytosol] | several | - | SLC3A2 | -
(reversible) | D-alanine [extracellular] + glutamine [cytosol] -> D-alanine [cytosol] + glutamine [extracellular] | several | - | SLC3A2 | -
HMR_5625 | glutamine [extracellular] + leucine [cytosol] + Na+ [extracellular] -> glutamine [cytosol] + leucine [extracellular] + Na+ [cytosol] | several | - | SLC7A6 or SLC7A5 | -
HMR_5496 | glutamine [cytosol] + valine [extracellular] -> glutamine [extracellular] + valine [cytosol] | several | - | SLC7A5 | -
HMR_5626 | glutamine [extracellular] + Na+ [extracellular] + proline [cytosol] -> glutamine [cytosol] + Na+ [cytosol] + proline [extracellular] | several | - | SLC7A6 or SLC7A5 | -
HMR_5497 | glutamine [cytosol] + threonine [extracellular] -> glutamine [extracellular] + threonine [cytosol] | several | - | SLC7A5 or SLC3A2 | -
HMR_5628 | glutamine [extracellular] + Na+ [extracellular] + valine [cytosol] -> glutamine [cytosol] + Na+ [cytosol] + valine [extracellular] | several | - | SLC7A6 or SLC7A5 | -
HMR_5498 | glutamine [cytosol] + homoserine [extracellular] -> glutamine [extracellular] + homoserine [cytosol] | several | - | SLC7A5 | -
HMR_5629 | glutamine [extracellular] + Na+ [extracellular] + threonine [cytosol] -> glutamine [cytosol] + Na+ [cytosol] + threonine [extracellular] | several | - | SLC7A6 or SLC1A5 | -
HMR_5499 | glutamine [cytosol] + isoleucine [extracellular] -> glutamine [extracellular] + isoleucine [cytosol] | several | - | SLC7A5 | -
HMR_5630 | glutamine [extracellular] + homoserine [cytosol] + Na+ [extracellular] -> glutamine [cytosol] + homoserine [extracellular] + Na+ [cytosol] | several | - | SLC7A6 or SLC7A5 | -
HMR_5634 | glutamine [cytosol] + Na+ [extracellular] + serine [extracellular] -> glutamine [extracellular] + Na+ [cytosol] + serine [cytosol] | several | - | SLC7A6 or SLC1A5 | -
HMR_5631 | glutamine [extracellular] + isoleucine [cytosol] + Na+ [extracellular] -> glutamine [cytosol] + isoleucine [extracellular] + Na+ [cytosol] | several | - | SLC7A6 or SLC7A5 | -
HMR_5649 | glutamine [cytosol] + methionine [extracellular] + Na+ [extracellular] -> glutamine [extracellular] + methionine [cytosol] + Na+ [cytosol] | several | - | SLC7A6 or SLC7A5 | -
HMR_5837 | glutamine [extracellular] + lysine [cytosol] + Na+ [extracellular] -> glutamine [cytosol] + lysine [extracellular] + Na+ [cytosol] | several | - | SLC7A6 | -
HMR_5664 | glutamine [cytosol] + Na+ [extracellular] + tryptophan [extracellular] -> glutamine [extracellular] + Na+ [cytosol] + tryptophan [cytosol] | several | - | SLC7A6 or SLC7A5 | -
HMR_5839 | glutamine [extracellular] + Na+ [extracellular] + ornithine [cytosol] -> glutamine [cytosol] + Na+ [cytosol] + ornithine [extracellular] | several | - | SLC7A6 | -
HMR_5679 | glutamine [cytosol] + Na+ [extracellular] + phenylalanine [extracellular] -> glutamine [extracellular] + Na+ [cytosol] + phenylalanine [cytosol] | several | - | SLC7A6 | -
HMR_5840 | glutamine [extracellular] + histidine [cytosol] + Na+ [extracellular] -> glutamine [cytosol] + histidine [extracellular] + Na+ [cytosol] | several | - | SLC7A6 | -
HMR_5694 | glutamine [cytosol] + Na+ [extracellular] + tyrosine [extracellular] -> glutamine [extracellular] + Na+ [cytosol] + tyrosine [cytosol] | several | - | SLC7A6 | -
HMR_6380 | glutamine [extracellular] + H+ [cytosol] + Na+ [extracellular] -> glutamine [cytosol] + H+ [extracellular] + Na+ [cytosol] | several | - | SLC38A5 or SLC6A14 or SLC38A1 or SLC38A2 | -
HMR_5724 | glutamine [cytosol] + leucine [extracellular] + Na+ [extracellular] -> glutamine [extracellular] + leucine [cytosol] + Na+ [cytosol] | several | - | SLC7A6 | -
HMR_8733 | D-serine [cytosol] + glutamine [extracellular] -> D-serine [extracellular] + glutamine [cytosol] | several | - | SLC3A2 | -
HMR 9191 | D-serine [extracellular] -> D-serine [cytosol] | several | - | SLC3A2 | -
HMR_8734 | D-serine [cytosol] + glycine [extracellular] -> D-serine [extracellular] + glycine [cytosol] | several | - | SLC3A2 | -